Listeria_monocytogenes_FSL_J1-194_SEED_model (yw595/SEED): Macromolecule biosynthesis (part 11 of 76)
Organism: Listeria monocytogenes
3 reactions and 139 genes.

reaction | equation | compartment | EC | gene rule | PMID
(continued) peg.2915 and peg.3530 and peg.2912 and peg.2924 and peg.2923 and peg.2825 and peg.1918 and peg.1493 and peg.2385 and peg.1032 and peg.1468 and peg.2952 and peg.1636 and peg.1630 and peg.2919 and peg.1375 and peg.2901 and peg.1031 and peg.1551 and peg.1749 and peg.3412 and peg.2907 and peg.1829 and peg.1440 and peg.3194 and peg.2922 and peg.2889 and peg.3544 and peg.1821 and peg.1780 and peg.3063 and peg.2902 and peg.2926 and peg.1174 and peg.1362 and peg.3259 and peg.3261 and peg.2842 and peg.2918 and peg.2917 and peg.2075 and peg.2953 and peg.3360 and peg.2921 and peg.2890 and peg.1795 and peg.2911 and peg.2916 and peg.1747 and peg.2908 and peg.1421 and peg.1441 and peg.1482 and peg.1750 and peg.1194 and peg.2920 and peg.2927 and peg.1387 and peg.1360 and peg.1549 and peg.3267 and peg.3545 and peg.1783 and peg.2928 and peg.2903 and peg.3536 and peg.2899 and peg.1900 and peg.1466) or (peg.3422 and peg.2910 and peg.2909 and peg.2925 and peg.2915 and peg.3530 and peg.2913 and peg.2924 and peg.2923 and peg.2825 and peg.1918 and peg.1493 and peg.2385 and peg.1032 and peg.1468 and peg.2952 and peg.1636 and peg.1630 and peg.2919 and peg.1375 and peg.2901 and peg.1031 and peg.1551 and peg.1749 and peg.3412 and peg.2907 and peg.1829 and peg.1440 and peg.3194 and peg.2922 and peg.2889 and peg.3544 and peg.1821 and peg.1780 and peg.3063 and peg.2902 and peg.2926 and peg.1174 and peg.1362 and peg.3259 and peg.3261 and peg.2842 and peg.2918 and peg.2917 and peg.2075 and peg.2953 and peg.3360 and peg.2921 and peg.2890 and peg.1795 and peg.2911 and peg.2916 and peg.1747 and peg.2908 and peg.1421 and peg.1441 and peg.1482 and peg.1750 and peg.1194 and peg.2920 and peg.2927 and peg.1387 and peg.1360 and peg.1549 and peg.3267 and peg.3545 and peg.1783 and peg.2928 and peg.2903 and peg.3536 and peg.2899 and peg.1900 and peg.1466) or (peg.3422 and peg.2910 and peg.2909 and peg.2925 and peg.2915 and peg.3530 and peg.2912 and peg.2924 and peg.2923 and peg.2825 and peg.1918 and peg.1494 and peg.2385 and peg.1032 and peg.1468 and peg.2952 and peg.1636 and peg.1630 and peg.2919 and peg.1375 and peg.2901 and peg.1031 and peg.1551 and peg.1749 and peg.3412 and peg.2907 and peg.1829 and peg.1440 and peg.3194 and peg.2922 and peg.2889 and peg.3544 and peg.1821 and peg.1780 and peg.3063 and peg.2902 and peg.2926 and peg.1174 and peg.1362 and peg.3259 and peg.3261 and peg.2842 and peg.2918 and peg.2917 and peg.2075 and peg.2953 and peg.3360 and peg.2921 and peg.2890 and peg.1795 and peg.2911 and peg.2916 and peg.1747 and peg.2908 and peg.1421 and peg.1441 and peg.1482 and peg.1750 and peg.1194 and peg.2920 and peg.2927 and peg.1387 and peg.1360 and peg.1549 and peg.3267 and peg.3545 and peg.1783 and peg.2928 and peg.2903 and peg.3536 and peg.2899 and peg.1900 and peg.1466) or (peg.3422 and peg.2910 and peg.2909 and peg.2925 and peg.2915 and peg.3530 and peg.2913 and peg.2924 and peg.2923 and peg.2825 and peg.1918 and peg.1494 and peg.2385 and peg.1032 and peg.1468 and peg.2952 and peg.1636 and peg.1630 and peg.2919 and peg.1375 and peg.2901 and peg.1031 and peg.1551 and peg.1749 and peg.3412 and peg.2907 and peg.1829 and peg.1440 and peg.3194 and peg.2922 and peg.2889 and peg.3544 and peg.1821 and peg.1780 and peg.3063 and peg.2902 and peg.2926 and peg.1174 and peg.1362 and peg.3259 and peg.3261 and peg.2842 and peg.2918 and peg.2917 and peg.2075 and peg.2953 and peg.3360 and peg.2921 and peg.2890 and peg.1795 and peg.2911 and peg.2916 and peg.1747 and peg.2908 and peg.1421 and peg.1441 and peg.1482 and peg.1750 and peg.1194 and peg.2920 and peg.2927 and peg.1387 and peg.1360 and peg.1549 and peg.3267 and peg.3545 and peg.1783 and peg.2928 and peg.2903 and peg.3536 and peg.2899 and peg.1900 and peg.1466) or (peg.3422 and peg.2910 and peg.2909 and peg.2925 and peg.2915 and peg.3530 and peg.2912 and peg.2924 and peg.2923 and peg.2825 and peg.1918 and peg.1493 and peg.2384 and peg.1032 and peg.1468 and peg.2952 and peg.1636 and peg.1630 and peg.2919 and peg.1375 and peg.2901 and peg.1031 and peg.1551 and peg.1749 and peg.3412 and peg.2907 and peg.1829 and peg.1440 and peg.3194 and peg.2922 and peg.2889 and peg.3544 and peg.1821 and peg.1780 and peg.3063 and peg.2902 and peg.2926 and peg.1174 and peg.1362 and peg.3259 and peg.3261 and peg.2842 and peg.2918 and peg.2917 and peg.2075 and peg.2953 and peg.3360 and peg.2921 and peg.2890 and peg.1795 and peg.2911 and peg.2916 and peg.1747 and peg.2908 and peg.1421 and peg.1441 and peg.1482 and peg.1750 and peg.1194 and peg.2920 and peg.2927 and peg.1387 and peg.1360 and peg.1549 and peg.3267 and peg.3545 and peg.1783 and peg.2928 and peg.2903 and peg.3536 and peg.2899 and peg.1900 and peg.1466) or (peg.3422 and peg.2910 and peg.2909 and peg.2925 and peg.2915 and peg.3530 and peg.2913 and peg.2924 and peg.2923 and peg.2825 and peg.1918 and peg.1493 and peg.2384 and peg.1032 and peg.1468 and peg.2952 and peg.1636 and peg.1630 and peg.2919 and peg.1375 and peg.2901 and peg.1031 and peg.1551 and peg.1749 and peg.3412 and peg.2907 and peg.1829 and peg.1440 and peg.3194 and peg.2922 and peg.2889 and peg.3544 and peg.1821 and peg.1780 and peg.3063 and peg.2902 and peg.2926 and peg.1174 and peg.1362 and peg.3259 and peg.3261 and peg.2842 and peg.2918 and peg.2917 and peg.2075 and peg.2953 and peg.3360 and peg.2921 and peg.2890 and peg.1795 and peg.2911 and peg.2916 and peg.1747 and peg.2908 and peg.1421 and peg.1441 and peg.1482 and peg.1750 and peg.1194 and peg.2920 and peg.2927 and peg.1387 and peg.1360 and peg.1549 and peg.3267 and peg.3545 and peg.1783 and peg.2928 and peg.2903 and peg.3536 and peg.2899 and peg.1900 and peg.1466) or (peg.3422 and peg.2910 and peg.2909 and peg.2925 and peg.2915 and peg.3530 and peg.2912 and peg.2924 and peg.2923 and peg.2825 and peg.1918 and peg.1494 and peg.2384 and peg.1032 and peg.1468 and peg.2952 and peg.1636 and peg.1630 and peg.2919 and peg.1375 and peg.2901 and peg.1031 and peg.1551 and peg.1749 and peg.3412 and peg.2907 and peg.1829 and peg.1440 and peg.3194 and peg.2922 and peg.2889 and peg.3544 and peg.1821 and peg.1780 and peg.3063 and peg.2902 and peg.2926 and peg.1174 and peg.1362 and peg.3259 and peg.3261 and peg.2842 and peg.2918 and peg.2917 and peg.2075 and peg.2953 and peg.3360 and peg.2921 and peg.2890 and peg.1795 and peg.2911 and peg.2916 and peg.1747 and peg.2908 and peg.1421 and peg.1441 and peg.1482 and peg.1750 and peg.1194 and peg.2920 and peg.2927 and peg.1387 and peg.1360 and peg.1549 and peg.3267 and peg.3545 and peg.1783 and peg.2928 and peg.2903 and peg.3536 and peg.2899 and peg.1900 and peg.1466) or (peg.3422 and peg.2910 and peg.2909 and peg.2925 and peg.2915 and peg.3530 and peg.2913 and peg.2924 and peg.2923 and peg.2825 and peg.1918 and peg.1494 and peg.2384 and peg.1032 and peg.1468 and peg.2952 and peg.1636 and peg.1630 and peg.2919 and peg.1375 and peg.2901 and peg.1031 and peg.1551 and peg.1749 and peg.3412 and peg.2907 and peg.1829 and peg.1440 and peg.3194 and peg.2922 and peg.2889 and peg.3544 and peg.1821 and peg.1780 and peg.3063 and peg.2902 and peg.2926 and peg.1174 and peg.1362 and peg.3259 and peg.3261 and peg.2842 and peg.2918 and peg.2917 and peg.2075 and peg.2953 and peg.3360 and peg.2921 and peg.2890 and peg.1795 and peg.2911 and peg.2916 and peg.1747 and peg.2908 and peg.1421 and peg.1441 and peg.1482 and peg.1750 and peg.1194 and peg.2920 and peg.2927 and peg.1387 and peg.1360 and peg.1549 and peg.3267 and peg.3545 and peg.1783 and peg.2928 and peg.2903 and peg.3536 and peg.2899 and peg.1900 and peg.1466) or (peg.3422 and peg.2910 and peg.2909 and peg.2925 and peg.2915 and peg.3530 and peg.2912 and peg.2924 and peg.2923 and peg.2825 and peg.1918 and peg.1493 and peg.2385 and peg.1032 and peg.1468 and peg.2952 and peg.1635 and peg.1629 and peg.2919 and peg.1375 and peg.2901 and peg.1031 and peg.1551 and peg.1749 and peg.3412 and peg.2907 and peg.1829 and peg.1440 and peg.3194 and peg.2922 and peg.2889 and peg.3544 and peg.1821 and peg.1780 and peg.3063 and peg.2902 and peg.2926 and peg.1173 and peg.1362 and peg.3259 and peg.3261 and peg.3543 and peg.2843 and peg.1779 and peg.2918 and peg.2917 and peg.2075 and peg.2953 and peg.3360 and peg.2921 and peg.2890 and peg.1795 and peg.2911 and peg.2916 and peg.1747 and peg.2908 and peg.1421 and peg.1441 and peg.1482 and peg.1750 and peg.1194 and peg.2920 and peg.2927 and peg.1387 and peg.1360 and peg.1549 and peg.3267 and peg.3545 and peg.1783 and peg.2928 and peg.2903 and peg.3536 and peg.2899 and peg.1900 and peg.1466) or (peg.3422 and peg.2910 and peg.2909 and peg.2925 and peg.2915 and peg.3530 and peg.2913 and peg.2924 and peg.2923 and peg.2825 and peg.1918 and peg.1493 and peg.2385 and peg.1032 and peg.1468 and peg.2952 and peg.1635 and peg.1629 and peg.2919 and peg.1375 and peg.2901 and peg.1031 and peg.1551 and peg.1749 and peg.3412 and peg.2907 and peg.1829 and peg.1440 and peg.3194 and peg.2922 and peg.2889 and peg.3544 and peg.1821 and peg.1780 and peg.3063 and peg.2902 and peg.2926 and peg.1173 and peg.1362 and peg.3259 and peg.3261 and peg.3543 and peg.2843 and peg.1779 and peg.2918 and peg.2917 and peg.2075 and peg.2953 and peg.3360 and peg.2921 and peg.2890 and peg.1795 and peg.2911 and peg.2916 and peg.1747 and peg.2908 and peg.1421 and peg.1441 and peg.1482 and peg.1750 and peg.1194 and peg.2920 and peg.2927 and peg.1387 and peg.1360 and peg.1549 and peg.3267 and peg.3545 and peg.1783 and peg.2928 and peg.2903 and peg.3536 and peg.2899 and peg.1900 and peg.1466) or (peg.3422 and peg.2910 and peg.2909 and peg.2925 and peg.2915 and peg.3530 and peg.2912 and peg.2924 and peg.2923 and peg.2825 and peg.1918 and peg.1494 and peg.2385 and peg.1032 and peg.1468 and peg.2952 and peg.1635 and peg.1629 and peg.2919 and peg.1375 and peg.2901 and peg.1031 and peg.1551 and peg.1749 and peg.3412 and peg.2907 and peg.1829 and peg.1440 and peg.3194 and peg.2922 and peg.2889 and peg.3544 and peg.1821 and peg.1780 and peg.3063 and peg.2902 and peg.2926 and peg.1173 and peg.1362 and peg.3259 and peg.3261 and peg.3543 and peg.2843 and peg.1779 and peg.2918 and peg.2917 and peg.2075 and peg.2953 and peg.3360 and peg.2921 and peg.2890 and peg.1795 and peg.2911 and peg.2916 and peg.1747 and peg.2908 and peg.1421 and peg.1441 and peg.1482 and peg.1750 and peg.1194 and peg.2920 and peg.2927 and peg.1387 and peg.1360 and peg.1549 and peg.3267 and peg.3545 and peg.1783 and peg.2928 and peg.2903 and peg.3536 and peg.2899 and peg.1900 and peg.1466) or (peg.3422 and peg.2910 and peg.2909 and peg.2925 and peg.2915 and peg.3530 and peg.2913 and peg.2924 and peg.2923 and peg.2825 and peg.1918 and peg.1494 and peg.2385 and peg.1032 and peg.1468 and peg.2952 and peg.1635 and peg.1629 and peg.2919 and peg.1375 and peg.2901 and peg.1031 and peg.1551 and peg.1749 and peg.3412 and peg.2907 and peg.1829 and peg.1440 and peg.3194 and peg.2922 and peg.2889 and peg.3544 and peg.1821 and peg.1780 and peg.3063 and peg.2902 and peg.2926 and peg.1173 and peg.1362 and peg.3259 and peg.3261 and peg.3543 and peg.2843 and peg.1779 and peg.2918 and peg.2917 and peg.2075 and peg.2953 and peg.3360 and peg.2921 and peg.2890 and peg.1795 and peg.2911 and peg.2916 and peg.1747 and peg.2908 and peg.1421 and peg.1441 and peg.1482 and peg.1750 and peg.1194 and peg.2920 and peg.2927 and peg.1387 and peg.1360 and peg.1549 and peg.3267 and peg.3545 and peg.1783 and peg.2928 and peg.2903 and peg.3536 and peg.2899 and peg.1900 and peg.1466) or (peg.3422 and peg.2910 and peg.2909 and peg.2925 and peg.2915 and peg.3530 and peg.2912 and peg.2924 and peg.2923 and peg.2825 and peg.1918 and peg.1493 and peg.2384 and peg.1032 and peg.1468 and peg.2952 and peg.1635 and peg.1629 and peg.2919 and peg.1375 and peg.2901 and peg.1031 and peg.1551 and peg.1749 and peg.3412 and peg.2907 and peg.1829 and peg.1440 and peg.3194 and peg.2922 and peg.2889 and peg.3544 and peg.1821 and peg.1780 and peg.3063 and peg.2902 and peg.2926 and peg.1173 and peg.1362 and peg.3259 and peg.3261 and peg.3543 and peg.2843 and peg.1779 and peg.2918 and peg.2917 and peg.2075 and peg.2953 and peg.3360 and peg.2921 and peg.2890 and peg.1795 and peg.2911 and peg.2916 and peg.1747 and peg.2908 and peg.1421 and peg.1441 and peg.1482 and peg.1750 and peg.1194 and peg.2920 and peg.2927 and peg.1387 and peg.1360 and peg.1549 and peg.3267 and peg.3545 and peg.1783 and peg.2928 and peg.2903 and peg.3536 and peg.2899 and peg.1900 and peg.1466) or (peg.3422 and peg.2910 and peg.2909 and peg.2925 and peg.2915 and peg.3530 and peg.2913 and peg.2924 and peg.2923 and peg.2825 and peg.1918 and peg.1493 and peg.2384 and peg.1032 and peg.1468 and peg.2952 and peg.1635 and peg.1629 and peg.2919 and peg.1375 and peg.2901 and peg.1031 and peg.1551 and peg.1749 and peg.3412 and peg.2907 and peg.1829 and peg.1440 and peg.3194 and peg.2922 and peg.2889 and peg.3544 and peg.1821 and peg.1780 and peg.3063 and peg.2902 and peg.2926 and peg.1173 and peg.1362 and peg.3259 and peg.3261 and peg.3543 and peg.2843 and peg.1779 and peg.2918 and peg.2917 and peg.2075 and peg.2953 and peg.3360 and peg.2921 and peg.2890 and peg.1795 and peg.2911 and peg.2916 and peg.1747 and peg.2908 and peg.1421 and peg.1441 and peg.1482 and peg.1750 and peg.1194 and peg.2920 and peg.2927 and peg.1387 and peg.1360 and peg.1549 and peg.3267 and peg.3545 and peg.1783 and peg.2928 and peg.2903 and peg.3536 and peg.2899 and peg.1900 and peg.1466) or (peg.3422 and peg.2910 and peg.2909 and peg.2925 and peg.2915 and peg.3530 and peg.2912 and peg.2924 and peg.2923 and peg.2825 and peg.1918 and peg.1494 and peg.2384 and peg.1032 and peg.1468 and peg.2952 and peg.1635 and peg.1629 and peg.2919 and peg.1375 and peg.2901 and peg.1031 and peg.1551 and peg.1749 and peg.3412 and peg.2907 and peg.1829 and peg.1440 and peg.3194 and peg.2922 and peg.2889 and peg.3544 and peg.1821 and peg.1780 and peg.3063 and peg.2902 and peg.2926 and peg.1173 and peg.1362 and peg.3259 and peg.3261 and peg.3543 and peg.2843 and peg.1779 and peg.2918 and peg.2917 and peg.2075 and peg.2953 and peg.3360 and peg.2921 and peg.2890 and peg.1795 and peg.2911 and peg.2916 and peg.1747 and peg.2908 and peg.1421 and peg.1441 and peg.1482 and peg.1750 and peg.1194 and peg.2920 and peg.2927 and peg.1387 and peg.1360 and peg.1549 and peg.3267 and peg.3545 and peg.1783 and peg.2928 and peg.2903 and peg.3536 and peg.2899 and peg.1900 and peg.1466) or (peg.3422 and peg.2910 and peg.2909 and peg.2925 and peg.2915 and peg.3530 and peg.2913 and peg.2924 and peg.2923 and peg.2825 and peg.1918 and peg.1494 and peg.2384 and peg.1032 and peg.1468 and peg.2952 and peg.1635 and peg.1629 and peg.2919 and peg.1375 and peg.2901 and peg.1031 and peg.1551 and peg.1749 and peg.3412 and peg.2907 and peg.1829 and peg.1440 and peg.3194 and peg.2922 and peg.2889 and peg.3544 and peg.1821 and peg.1780 and peg.3063 and peg.2902 and peg.2926 and peg.1173 and peg.1362 and peg.3259 and peg.3261 and peg.3543 and peg.2843 and peg.1779 and peg.2918 and peg.2917 and peg.2075 and peg.2953 and peg.3360 and peg.2921 and peg.2890 and peg.1795 and peg.2911 and peg.2916 and peg.1747 and peg.2908 and peg.1421 and peg.1441 and peg.1482 and peg.1750 and peg.1194 and peg.2920 and peg.2927 and peg.1387 and peg.1360 and peg.1549 and peg.3267 and peg.3545 and peg.1783 and peg.2928 and peg.2903 and peg.3536 and peg.2899 and peg.1900 and peg.1466) or (peg.3422 and peg.2910 and peg.2909 and peg.2925 and peg.2915 and peg.3530 and peg.2912 and peg.2924 and peg.2923 and peg.2825 and peg.1918 and peg.1493 and peg.2385 and peg.1032 and peg.1468 and peg.2952 and peg.1636 and peg.1629 and peg.2919 and peg.1375 and peg.2901 and peg.1031 and peg.1551 and peg.1749 and peg.3412 and peg.2907 and peg.1829 and peg.1440 and peg.3194 and peg.2922 and peg.2889 and peg.3544 and peg.1821 and peg.1780 and peg.3063 and peg.2902 and peg.2926 and peg.1173 and peg.1362 and peg.3259 and peg.3261 and peg.3543 and peg.2843 and peg.1779 and peg.2918 and peg.2917 and peg.2075 and peg.2953 and peg.3360 and peg.2921 and peg.2890 and peg.1795 and peg.2911 and peg.2916 and peg.1747 and peg.2908 and peg.1421 and peg.1441 and peg.1482 and peg.1750 and peg.1194 and peg.2920 and peg.2927 and peg.1387 and peg.1360 and peg.1549 and peg.3267 and peg.3545 and peg.1783 and peg.2928 and peg.2903 and peg.3536 and peg.2899 and peg.1900 and peg.1466) or (peg.3422 and peg.2910 and peg.2909 and peg.2925 and peg.2915 and peg.3530 and peg.2913 and peg.2924 and peg.2923 and peg.2825 and peg.1918 and peg.1493 and peg.2385 and peg.1032 and peg.1468 and peg.2952 and peg.1636 and peg.1629 and peg.2919 and peg.1375 and peg.2901 and peg.1031 and peg.1551 and peg.1749 and peg.3412 and peg.2907 and peg.1829 and peg.1440 and peg.3194 and peg.2922 and peg.2889 and peg.3544 and peg.1821 and peg.1780 and peg.3063 and peg.2902 and peg.2926 and peg.1173 and peg.1362 and peg.3259 and peg.3261 and peg.3543 and peg.2843 and peg.1779 and peg.2918 and peg.2917 and peg.2075 and peg.2953 and peg.3360 and peg.2921 and peg.2890 and peg.1795 and peg.2911 and peg.2916 and peg.1747 and peg.2908 and peg.1421 and peg.1441 and peg.1482 and peg.1750 and peg.1194 and peg.2920 and peg.2927 and peg.1387 and peg.1360 and peg.1549 and peg.3267 and peg.3545 and peg.1783 and peg.2928 and peg.2903 and peg.3536 and peg.2899 and peg.1900 and peg.1466) or (peg.3422 and peg.2910 and peg.2909 and peg.2925 and peg.2915 and peg.3530 and peg.2912 and peg.2924 and peg.2923 and peg.2825 and peg.1918 and peg.1494 and peg.2385 and peg.1032 and peg.1468 and peg.2952 and peg.1636 and peg.1629 and peg.2919 and peg.1375 and peg.2901 and peg.1031 and peg.1551 and peg.1749 and peg.3412 and peg.2907 and peg.1829 and peg.1440 and peg.3194 and peg.2922 and peg.2889 and peg.3544 and peg.1821 and peg.1780 and peg.3063 and peg.2902 and peg.2926 and peg.1173 and peg.1362 and peg.3259 and peg.3261 and peg.3543 and peg.2843 and peg.1779 and peg.2918 and peg.2917 and peg.2075 and peg.2953 and peg.3360 and peg.2921 and peg.2890 and peg.1795 and peg.2911 and peg.2916 and peg.1747 and peg.2908 and peg.1421 and peg.1441 and peg.1482 and peg.1750 and peg.1194 and peg.2920 and peg.2927 and peg.1387 and peg.1360 and peg.1549 and peg.3267 and peg.3545 and peg.1783 and peg.2928 and peg.2903 and peg.3536 and peg.2899 and peg.1900 and peg.1466) or (peg.3422 and peg.2910 and peg.2909 and peg.2925 and peg.2915 and peg.3530 and peg.2913 and peg.2924 and peg.2923 and peg.2825 and peg.1918 and peg.1494 and peg.2385 and peg.1032 and peg.1468 and peg.2952 and peg.1636 and peg.1629 and peg.2919 and peg.1375 and peg.2901 and peg.1031 and peg.1551 and peg.1749 and peg.3412 and peg.2907 and peg.1829 and peg.1440 and peg.3194 and peg.2922 and peg.2889 and peg.3544 and peg.1821 and peg.1780 and peg.3063 and peg.2902 and peg.2926 and peg.1173 and peg.1362 and peg.3259 and peg.3261 and peg.3543 and peg.2843 and peg.1779 and peg.2918 and peg.2917 and peg.2075 and peg.2953 and peg.3360 and peg.2921 and peg.2890 and peg.1795 and peg.2911 and peg.2916 and peg.1747 and peg.2908 and peg.1421 and peg.1441 and peg.1482 and peg.1750 and peg.1194 and peg.2920 and peg.2927 and peg.1387 and peg.1360 and peg.1549 and peg.3267 and peg.3545 and peg.1783 and peg.2928 and peg.2903 and peg.3536 and peg.2899 and peg.1900 and peg.1466) or (peg.3422 and peg.2910 and peg.2909 and peg.2925 and peg.2915 and peg.3530 and peg.2912 and peg.2924 and peg.2923 and peg.2825 and peg.1918 and peg.1493 and peg.2384 and peg.1032 and peg.1468 and peg.2952 and peg.1636 and peg.1629 and peg.2919 and peg.1375 and peg.2901 and peg.1031 and peg.1551 and peg.1749 and peg.3412 and peg.2907 and peg.1829 and peg.1440 and peg.3194 and peg.2922 and peg.2889 and peg.3544 and peg.1821 and peg.1780 and peg.3063 and peg.2902 and peg.2926 and peg.1173 and peg.1362 and peg.3259 and peg.3261 and peg.3543 and peg.2843 and peg.1779 and peg.2918 and peg.2917 and peg.2075 and peg.2953 and peg.3360 and peg.2921 and peg.2890 and peg.1795 and peg.2911 and peg.2916 and peg.1747 and peg.2908 and peg.1421 and peg.1441 and peg.1482 and peg.1750 and peg.1194 and peg.2920 and peg.2927 and peg.1387 and peg.1360 and peg.1549 and peg.3267 and peg.3545 and peg.1783 and peg.2928 and peg.2903 and peg.3536 and peg.2899 and peg.1900 and peg.1466) or (peg.3422 and peg.2910 and peg.2909 and peg.2925 and peg.2915 and peg.3530 and peg.2913 and peg.2924 and peg.2923 and peg.2825 and peg.1918 and peg.1493 and peg.2384 and peg.1032 and peg.1468 and peg.2952 and peg.1636 and peg.1629 and peg.2919 and peg.1375 and peg.2901 and peg.1031 and peg.1551 and peg.1749 and peg.3412 and peg.2907 and peg.1829 and peg.1440 and peg.3194 and peg.2922 and peg.2889 and peg.3544 and peg.1821 and peg.1780 and peg.3063 and peg.2902 and peg.2926 and peg.1173 and peg.1362 and peg.3259 and peg.3261 and peg.3543 and peg.2843 and peg.1779 and peg.2918 and peg.2917 and peg.2075 and peg.2953 and peg.3360 and peg.2921 and peg.2890 and peg.1795 and peg.2911 and peg.2916 and peg.1747 and peg.2908 and peg.1421 and peg.1441 and peg.1482 and peg.1750 and peg.1194 and peg.2920 and peg.2927 and peg.1387 and peg.1360 and peg.1549 and peg.3267 and peg.3545 and peg.1783 and peg.2928 and peg.2903 and peg.3536 and peg.2899 and peg.1900 and peg.1466) or (peg.3422 and peg.2910 and peg.2909 and peg.2925 and peg.2915 and peg.3530 and peg.2912 and peg.2924 and peg.2923 and peg.2825 and peg.1918 and peg.1494 and peg.2384 and peg.1032 and peg.1468 and peg.2952 and peg.1636 and peg.1629 and peg.2919 and peg.1375 and peg.2901 and peg.1031 and peg.1551 and peg.1749 and peg.3412 and peg.2907 and peg.1829 and peg.1440 and peg.3194 and peg.2922 and peg.2889 and peg.3544 and peg.1821 and peg.1780 and peg.3063 and peg.2902 and peg.2926 and peg.1173 and peg.1362 and peg.3259 and peg.3261 and peg.3543 and peg.2843 and peg.1779 and peg.2918 and peg.2917 and peg.2075 and peg.2953 and peg.3360 and peg.2921 and peg.2890 and peg.1795 and peg.2911 and peg.2916 and peg.1747 and peg.2908 and peg.1421 and peg.1441 and peg.1482 and peg.1750 and peg.1194 and peg.2920 and peg.2927 and peg.1387 and peg.1360 and peg.1549 and peg.3267 and peg.3545 and peg.1783 and peg.2928 and peg.2903 and peg.3536 and peg.2899 and peg.1900 and peg.1466) or (peg.3422 and peg.2910 and peg.2909 and peg.2925 and peg.2915 and peg.3530 and peg.2913 and peg.2924 and peg.2923 and peg.2825 and peg.1918 and peg.1494 and peg.2384 and peg.1032 and peg.1468 and peg.2952 and peg.1636 and peg.1629 and peg.2919 and peg.1375 and peg.2901 and peg.1031 and peg.1551 and peg.1749 and peg.3412 and peg.2907 and peg.1829 and peg.1440 and peg.3194 and peg.2922 and peg.2889 and peg.3544 and peg.1821 and peg.1780 and peg.3063 and peg.2902 and peg.2926 and peg.1173 and peg.1362 and peg.3259 and peg.3261 and peg.3543 and peg.2843 and peg.1779 and peg.2918 and peg.2917 and peg.2075 and peg.2953 and peg.3360 and peg.2921 and peg.2890 and peg.1795 and peg.2911 and peg.2916 and peg.1747 and peg.2908 and peg.1421 and peg.1441 and peg.1482 and peg.1750 and peg.1194 and peg.2920 and peg.2927 and peg.1387 and peg.1360 and peg.1549 and peg.3267 and peg.3545 and peg.1783 and peg.2928 and peg.2903 and peg.3536 and peg.2899 and peg.1900 and peg.1466) or (peg.3422 and peg.2910 and peg.2909 and peg.2925 and peg.2915 and peg.3530 and peg.2912 and peg.2924 and peg.2923 and peg.2825 and peg.1918 and peg.1493 and peg.2385 and peg.1032 and peg.1468 and peg.2952 and peg.1635 and peg.1630 and peg.2919 and peg.1375 and peg.2901 and peg.1031 and peg.1551 and peg.1749 and peg.3412 and peg.2907 and peg.1829 and peg.1440 and peg.3194 and peg.2922 and peg.2889 and peg.3544 and peg.1821 and peg.1780 and peg.3063 and peg.2902 and peg.2926 and peg.1173 and peg.1362 and peg.3259 and peg.3261 and peg.3543 and peg.2843 and peg.1779 and peg.2918 and peg.2917 and peg.2075 and peg.2953 and peg.3360 and peg.2921 and peg.2890 and peg.1795 and peg.2911 and peg.2916 and peg.1747 and peg.2908 and peg.1421 and peg.1441 and peg.1482 and peg.1750 and peg.1194 and peg.2920 and peg.2927 and peg.1387 and peg.1360 and peg.1549 and peg.3267 and peg.3545 and peg.1783 and peg.2928 and peg.2903 and peg.3536 and peg.2899 and peg.1900 and peg.1466) or (peg.3422 and peg.2910 and peg.2909 and peg.2925 and peg.2915 and peg.3530 and peg.2913 and peg.2924 and peg.2923 and peg.2825 and peg.1918 and peg.1493 and peg.2385 and peg.1032 and peg.1468 and peg.2952 and peg.1635 and peg.1630 and peg.2919 and peg.1375 and peg.2901 and peg.1031 and peg.1551 and peg.1749 and peg.3412 and peg.2907 and peg.1829 and peg.1440 and peg.3194 and peg.2922 and peg.2889 and peg.3544 and peg.1821 and peg.1780 and peg.3063 and peg.2902 and peg.2926 and peg.1173 and peg.1362 and peg.3259 and peg.3261 and peg.3543 and peg.2843 and peg.1779 and peg.2918 and peg.2917 and peg.2075 and peg.2953 and peg.3360 and peg.2921 and peg.2890 and peg.1795 and peg.2911 and peg.2916 and peg.1747 and peg.2908 and peg.1421 and peg.1441 and peg.1482 and peg.1750 and peg.1194 and peg.2920 and peg.2927 and peg.1387 and peg.1360 and peg.1549 and peg.3267 and peg.3545 and peg.1783 and peg.2928 and peg.2903 and peg.3536 and peg.2899 and peg.1900 and peg.1466) or (peg.3422 and peg.2910 and peg.2909 and peg.2925 and peg.2915 and peg.3530 and peg.2912 and peg.2924 and peg.2923 and peg.2825 and peg.1918 and peg.1494 and peg.2385 and peg.1032 and peg.1468 and peg.2952 and peg.1635 and peg.1630 and peg.2919 and peg.1375 and peg.2901 and peg.1031 and peg.1551 and peg.1749 and peg.3412 and peg.2907 and peg.1829 and peg.1440 and peg.3194 and peg.2922 and peg.2889 and peg.3544 and peg.1821 and peg.1780 and peg.3063 and peg.2902 and peg.2926 and peg.1173 and peg.1362 and peg.3259 and peg.3261 and peg.3543 and peg.2843 and peg.1779 and peg.2918 and peg.2917 and peg.2075 and peg.2953 and peg.3360 and peg.2921 and peg.2890 and peg.1795 and peg.2911 and peg.2916 and peg.1747 and peg.2908 and peg.1421 and peg.1441 and peg.1482 and peg.1750 and peg.1194 and peg.2920 and peg.2927 and peg.1387 and peg.1360 and peg.1549 and peg.3267 and peg.3545 and peg.1783 and peg.2928 and peg.2903 and peg.3536 and peg.2899 and peg.1900 and peg.1466) or (peg.3422 and peg.2910 and peg.2909 and peg.2925 and peg.2915 and peg.3530 and peg.2913 and peg.2924 and peg.2923 and peg.2825 and peg.1918 and peg.1494 and peg.2385 and peg.1032 and peg.1468 and peg.2952 and peg.1635 and peg.1630 and peg.2919 and peg.1375 and peg.2901 and peg.1031 and peg.1551 and peg.1749 and peg.3412 and peg.2907 and peg.1829 and peg.1440 and peg.3194 and peg.2922 and peg.2889 and peg.3544 and peg.1821 and peg.1780 and peg.3063 and peg.2902 and peg.2926 and peg.1173 and peg.1362 and peg.3259 and peg.3261 and peg.3543 and peg.2843 and peg.1779 and peg.2918 and peg.2917 and peg.2075 and peg.2953 and peg.3360 and peg.2921 and peg.2890 and peg.1795 and peg.2911 and peg.2916 and peg.1747 and peg.2908 and peg.1421 and peg.1441 and peg.1482 and peg.1750 and peg.1194 and peg.2920 and peg.2927 and peg.1387 and peg.1360 and peg.1549 and peg.3267 and peg.3545 and peg.1783 and peg.2928 and peg.2903 and peg.3536 and peg.2899 and peg.1900 and peg.1466) or (peg.3422 and peg.2910 and peg.2909 and peg.2925 and peg.2915 and peg.3530 and peg.2912 and peg.2924 and peg.2923 and peg.2825 and peg.1918 and peg.1493 and peg.2384 and peg.1032 and peg.1468 and peg.2952 and peg.1635 and peg.1630 and peg.2919 and peg.1375 and peg.2901 and peg.1031 and peg.1551 and peg.1749 and peg.3412 and peg.2907 and peg.1829 and peg.1440 and peg.3194 and peg.2922 and peg.2889 and peg.3544 and peg.1821 and peg.1780 and peg.3063 and peg.2902 and peg.2926 and peg.1173 and peg.1362 and peg.3259 and peg.3261 and peg.3543 and peg.2843 and peg.1779 and peg.2918 and peg.2917 and peg.2075 and peg.2953 and peg.3360 and peg.2921 and peg.2890 and peg.1795 and peg.2911 and peg.2916 and peg.1747 and peg.2908 and peg.1421 and peg.1441 and peg.1482 and peg.1750 and peg.1194 and peg.2920 and peg.2927 and peg.1387 and peg.1360 and peg.1549 and peg.3267 and peg.3545 and peg.1783 and peg.2928 and peg.2903 and peg.3536 and peg.2899 and peg.1900 and peg.1466) or (peg.3422 and peg.2910 and peg.2909 and peg.2925 and peg.2915 and peg.3530 and peg.2913 and peg.2924 and peg.2923 and peg.2825 and peg.1918 and peg.1493 and peg.2384 and peg.1032 and peg.1468 and peg.2952 and peg.1635 and peg.1630 and peg.2919 and peg.1375 and peg.2901 and peg.1031 and peg.1551 and peg.1749 and peg.3412 and peg.2907 and peg.1829 and peg.1440 and peg.3194 and peg.2922 and peg.2889 and peg.3544 and peg.1821 and peg.1780 and peg.3063 and peg.2902 and peg.2926 and peg.1173 and peg.1362 and peg.3259 and peg.3261 and peg.3543 and peg.2843 and peg.1779 and peg.2918 and peg.2917 and peg.2075 and peg.2953 and peg.3360 and peg.2921 and peg.2890 and peg.1795 and peg.2911 and peg.2916 and peg.1747 and peg.2908 and peg.1421 and peg.1441 and peg.1482 and peg.1750 and peg.1194 and peg.2920 and peg.2927 and peg.1387 and peg.1360 and peg.1549 and peg.3267 and peg.3545 and peg.1783 and peg.2928 and peg.2903 and peg.3536 and peg.2899 and peg.1900 and peg.1466) or (peg.3422 and peg.2910 and peg.2909 and peg.2925 and peg.2915 and peg.3530 and peg.2912 and peg.2924 and peg.2923 and peg.2825 and peg.1918 and peg.1494 and peg.2384 and peg.1032 and peg.1468 and peg.2952 and peg.1635 and peg.1630 and peg.2919 and peg.1375 and peg.2901 and peg.1031 and peg.1551 and peg.1749 and peg.3412 and peg.2907 and peg.1829 and peg.1440 and peg.3194 and peg.2922 and peg.2889 and peg.3544 and peg.1821 and peg.1780 and peg.3063 and peg.2902 and peg.2926 and peg.1173 and peg.1362 and peg.3259 and peg.3261 and peg.3543 and peg.2843 and peg.1779 and peg.2918 and peg.2917 and peg.2075 and peg.2953 and peg.3360 and peg.2921 and peg.2890 and peg.1795 and peg.2911 and peg.2916 and peg.1747 and peg.2908 and peg.1421 and peg.1441 and peg.1482 and peg.1750 and peg.1194 and peg.2920 and peg.2927 and peg.1387 and peg.1360 and peg.1549 and peg.3267 and peg.3545 and peg.1783 and peg.2928 and peg.2903 and peg.3536 and peg.2899 and peg.1900 and